One subsystem of output_pathwaytools_CFT073 (PaulineGHG/aucomana), a genome-scale metabolic model of an organism or community that the file does not name: 3 reactions and 3 genes.

reaction | equation | compartment | EC | gene rule | PMID
Phosphoglucomutase | α-D-glucopyranose 1-phosphate <=> D-glucopyranose 6-phosphate | cytosol | - | c0775 | -
1,4-alpha-glucan branching enzyme | a (1→4)-α-D-glucan => a GlgE-glycogen | cytosol | - | c4219 | -
Trehalose-phosphatase | α,α-trehalose 6-phosphate + H2O => α,α-trehalose + phosphate | cytosol | - | c2311 | -

Subsystem: glycogen biosynthesis III (from alpha-maltose 1-phosphate)